Cardiolipin Biosynthesis CL(14:1(9Z)/15:1(11Z)/15:1(9Z)/18:0) (PW010837)

Organism: Saccharomyces cerevisiae S288C
Source: YMDB

Reactions of these enzymes among the pathway's metabolites:
1. PA(14:1(9Z)/15:1(11Z)) + Hydrogen Ion + Cytidine triphosphate => Pyrophosphate + CDP-DG(14:1(9Z)/15:1(11Z)); enzyme: Phosphatidate cytidylyltransferase (CDS1), Phosphatidate cytidylyltransferase, mitochondrial (TAM41)
2. CDP-DG(14:1(9Z)/15:1(11Z)) + Glycerol 3-phosphate => PGP(16:0/16:0) + Hydrogen Ion + Cytidine monophosphate; enzyme: CDP-diacylglycerol--glycerol-3-phosphate 3-phosphatidyltransferase (PGS1)
3. PGP(16:0/16:0) + water => phosphate + PG(16:0/16:0); enzyme: Phosphatidylglycerophosphatase GEP4, mitochondrial (GEP4)
4. PG(16:0/16:0) + CDP-DG(15:1(9Z)/18:0) => Cytidine monophosphate + Hydrogen Ion + CL(14:1(9Z)/15:1(11Z)/15:1(9Z)/18:0); enzyme: Cardiolipin synthase (CRD1)
5. CL(14:1(9Z)/15:1(11Z)/15:1(9Z)/18:0) => 1-MLCL(0:0/16:0/16:0/16:0); enzyme: Cld1p (N1P9W4)
6. 2-MLCL(16:0/16:0/16:0/0:0) => CL(14:1(9Z)/15:1(11Z)/15:1(9Z)/18:0); enzyme: Taz1p (N1NWI7)

Proteins:
Probable 1-acyl-sn-glycerol-3-phosphate acyltransferase (SLC1, YDL052C, P33333); Glycerol-3-phosphate O-acyltransferase 1 (GPT1, YBL011W, P32784); Glycerol-3-phosphate O-acyltransferase 2 (GPT2, YKR067W, P36148); Lysophospholipid acyltransferase (ALE1, YOR175C, Q08548); CDP-diacylglycerol--glycerol-3-phosphate 3-phosphatidyltransferase (PGS1, YCL004W, P25578); Phosphatidate cytidylyltransferase (CDS1, YBR029C, P38221); Cardiolipin synthase (CRD1, YDL142C, Q07560); Lipase 5 (TGL5, YOR081C, Q12043); Lipase 4 (TGL4, YKR089C, P36165); Phosphatidylglycerophosphatase GEP4, mitochondrial (GEP4, YHR100C, P38812); Taz1p (N1NWI7); Cld1p (N1P9W4); Mitochondrial distribution and morphology protein 35 (MDM35, YKL053C-A, O60200); Mitochondrial distribution and morphology protein 10 (MDM10, YAL010C, P18409); Maintenance of mitochondrial morphology protein 1 (MMM1, YLL006W, P41800); Mitochondrial distribution and morphology protein 34 (MDM34, YGL219C, P53083); Phosphatidate cytidylyltransferase, mitochondrial (TAM41, YGR046W, P53230); Protein UPS1, mitochondrial (UPS1, YLR193C, Q05776); Lysophosphatidic acid:oleoyl-CoA acyltransferase 1 (LOA1, YPR139C, Q06508); Mitochondrial distribution and morphology protein 12 (MDM12, YOL009C, Q92328)

Metabolites:
Coenzyme A; Glycerol 3-phosphate; Pyrophosphate; LPA(16:0/0:0); Cytidine triphosphate; Palmityl-CoA; Dihydroxyacetone phosphate; Cytidine monophosphate; NADPH; NADP; hexadec-2-enoyl-CoA; palmitoyl-CoA; hydron; water; phosphate; PA(16:0/16:1(9Z)); CL(14:1(9Z)/15:1(11Z)/15:1(9Z)/18:0); 1-MLCL(0:0/16:0/16:0/16:0); 2-MLCL(16:0/16:0/16:0/0:0); CDP-DG(14:1(9Z)/15:1(11Z)); CDP-DG(15:1(9Z)/18:0); PA(14:1(9Z)/15:1(11Z)); PGP(16:0/16:0); PG(16:0/16:0); Glycerone phosphate